Lysine degradation in Ruminococcus sp. A254.MGS-254 & CAG:254 (metagenomic species pangenome msp_0178)
Subsystem of Gut microbiome atlas model msp_0178, a genome-scale metabolic model of Ruminococcus sp. A254.MGS-254 & CAG:254 (metagenomic species pangenome msp_0178). It holds 3 reactions.
The model file names no subsystems; reactions are grouped by the subsystem or pathway that their identifiers have in BiGG, VMH, KEGG or MetaCyc, so a group may be only a fragment of its pathway.

1. L-Lysine carboxy-lyase (rxn00322), EC 4.1.1.18
   L-Lysine + H+ → CO2 + Cadaverine  (cytosol)

2. 4-Trimethylammoniobutanal:NAD+ 1-oxidoreductase (rxn02350), EC 1.2.1.3, 1.2.1.47
   H2O + NAD + 4-Trimethylammoniobutanal → NADH + 2 H+ + gamma-butyrobetaine  (cytosol)

3. 5,10-Methylenetetrahydrofolate:glycine hydroxymethyltransferase (rxn02351), EC 2.1.2.1, 4.1.2.-
   Glycine + 4-Trimethylammoniobutanal ⇌ 3-Hydroxy-N6,N6,N6-trimethyl-L-lysine  (cytosol)